I49 (AGStecher/OMM12-Resource): L-isoleucine degradation I
Organism: Limosilactobacillus reuteri
22 reactions and 2 genes.

- CoA + 3-Oxoadipyl-CoA => Acetyl-CoA + Succinyl-CoA in the cytosol. Succinyl-CoA:acetyl-CoA C-acyltransferase (EC 2.3.1.9, 2.3.1.16), encoded by QQR15524_1. KEGG R00829; MetaNetX MNXR94967.
- Acetyl-CoA + Propionyl-CoA <=> CoA + 2-Methylacetoacetyl-CoA in the cytosol. acetyl-CoA:propanoyl-CoA 2-C-acetyltransferase (EC 2.3.1.9, 2.3.1.16), encoded by QQR15524_1. KEGG R00927; MetaNetX MNXR95195.
- Acetyl-CoA + Butyryl-CoA <=> CoA + 3-Oxohexanoyl-CoA in the cytosol. butanoyl-CoA:acetyl-CoA C-butanoyltransferase (EC 2.3.1.9, 2.3.1.16), encoded by QQR15524_1. KEGG R01177; MetaNetX MNXR95196.
- Acetyl-CoA + Octanoyl-CoA <=> CoA + 3-Oxodecanoyl-CoA in the cytosol. Octanoyl-CoA:acetyl-CoA C-acyltransferase (EC 2.3.1.9, 2.3.1.16), encoded by QQR15524_1. KEGG R03778; MetaNetX MNXR95198.
- Acetyl-CoA + Myristoyl-CoA <=> CoA + 3-Oxopalmitoyl-CoA in the cytosol. myristoyl-CoA:acetylCoA C-myristoyltransferase (EC 2.3.1.9, 2.3.1.16), encoded by QQR15524_1. KEGG R03991; MetaNetX MNXR95203.
- Acetyl-CoA + Decanoyl-CoA <=> CoA + 3-Oxododecanoyl-CoA in the cytosol. Decanoyl-CoA:acetyl-CoA C-acyltransferase (EC 2.3.1.9, 2.3.1.16), encoded by QQR15524_1. KEGG R04742; MetaNetX MNXR95200.
- Acetyl-CoA + Hexanoyl-CoA <=> CoA + 3-Oxooctanoyl-CoA in the cytosol. Hexanoyl-CoA:acetyl-CoA C-acyltransferase (EC 2.3.1.9, 2.3.1.16), encoded by QQR15524_1. KEGG R04747; MetaNetX MNXR109092.
- CoA + Benzoyl acetyl-CoA <=> H+ + Acetyl-CoA + Benzoyl-CoA in the cytosol. rxn03796 (EC 2.3.1.9, 2.3.1.16), encoded by QQR15524_1. KEGG R05506; MetaNetX MNXR109642.
- Acetyl-CoA + Acyl-CoA <=> CoA + 3-Oxoacyl-CoA in the cytosol. Acyl-CoA:acetyl-CoA C-acyltransferase (EC 2.3.1.9, 2.3.1.16), encoded by QQR15524_1. KEGG R00391; MetaNetX MNXR100928.
- Acetyl-CoA + Lauroyl-CoA <=> CoA + 3-Oxotetradecanoyl-CoA in the cytosol. Lauroyl-CoA:acetyl-CoA C-acyltransferase (EC 2.3.1.9, 2.3.1.16), encoded by QQR15524_1. KEGG R03858; MetaNetX MNXR95201.
- Acetyl-CoA + OPC6-CoA <=> CoA + 3-Oxo-OPC8-CoA in the cytosol. rxn07681 (EC 2.3.1.9, 2.3.1.16), encoded by QQR15524_1. KEGG R07891; MetaNetX MNXR111474.
- Acetyl-CoA + OPC4-CoA <=> CoA + 3-Oxo-OPC6-CoA in the cytosol. rxn07685 (EC 2.3.1.9, 2.3.1.16), encoded by QQR15524_1. KEGG R07895; MetaNetX MNXR111478.
- Acetyl-CoA + (+)-7-Isojasmonic acid CoA <=> CoA + 3-Oxo-OPC4-CoA in the cytosol. rxn07689 (EC 2.3.1.9, 2.3.1.16), encoded by QQR15524_1. KEGG R07899; MetaNetX MNXR111482.
- Acetyl-CoA + (4Z,7Z,10Z,13Z,16Z,19Z)-Docosahexaenoyl-CoA <=> CoA + (6Z,9Z,12Z,15Z,18Z,21Z)-3-Oxotetracosahexa-6,9,12,15,18,21-enoyl-CoA in the cytosol. rxn07727 (EC 2.3.1.9, 2.3.1.16), encoded by QQR15524_1. KEGG R07937; MetaNetX MNXR111520.
- Acetyl-CoA + (4Z,7Z,10Z,13Z,16Z)-Docosapentaenoyl-CoA <=> CoA + (6Z,9Z,12Z,15Z,18Z)-3-Oxotetracosapenta-6,9,12,15,18-enoyl-CoA in the cytosol. rxn07743 (EC 2.3.1.9, 2.3.1.16), encoded by QQR15524_1. KEGG R07953; MetaNetX MNXR111536.
- CoA + 7-Methyl-3-oxo-6-octenoyl-CoA <=> Acetyl-CoA + 5-Methylhex-4-enoyl-CoA in the cytosol. 7-methyl-3-oxo-6-octenoyl-CoA:acetyl-CoA C-acyltransferase (EC 2.3.1.9, 2.3.1.16), encoded by QQR15524_1. KEGG R08091; MetaNetX MNXR111670.
- CoA + 5-Methyl-3-oxo-4-hexenoyl-CoA <=> H+ + Acetyl-CoA + Dimethylacryloyl-CoA in the cytosol. 3-methylcrotonyl-CoA:acetyl-CoA C-acyltransferase (EC 2.3.1.9, 2.3.1.16), encoded by QQR15524_1. KEGG R08095; MetaNetX MNXR111674.
- NAD + CoA + 3-Methyl-2-oxobutanoate => CO2 + NADH + Isobutyryl-CoA in the cytosol. 3-methyl-2-oxobutanoate:NAD+ oxidoreductase (CoA-mehtylpropanoylating) (EC 1.2.1.25), encoded by QQR14966_1. KEGG R01210; MetaNetX MNXR102173.
- NAD + CoA + 4MOP => CO2 + NADH + Isovaleryl-CoA in the cytosol. 4-methyl-2-oxopentanoate:NAD+ oxidoreductase (CoA-mehtylpropanoylating) (EC 1.2.1.25), encoded by QQR14966_1. KEGG R01651; MetaNetX MNXR102172.
- NAD + CoA + 3MOP => CO2 + NADH + 2-Methylbutyryl-CoA in the cytosol. (S)-3-methyl-2-oxopentanoate:NAD+ 2-oxidoreductase (CoA-methylbutanoylating) (EC 1.2.1.25), encoded by QQR14966_1. MetaNetX MNXR102174.
- CoA + 3alpha,7alpha-Dihydroxy-5beta-24-oxocholestanoyl-CoA => Propionyl-CoA + Chenodeoxyglycocholoyl-CoA in the cytosol. acetyl-CoA C-acyltransferase, putative / 3-ketoacyl-CoA thiolase, putative (EC 2.3.1.9, 2.3.1.16), encoded by QQR15524_1.
- CoA + 3-Oxostearoyl-CoA => H+ + Acetyl-CoA + Palmitoyl-CoA in the cytosol. 3-ketoacyl-CoA thiolase (EC 2.3.1.9, 2.3.1.16), encoded by QQR15524_1.